Transport, Mitochondrial in an organism or community that the file does not name (part 3 of 3)
Subsystem of universal_model_io (krotlkpt/D_glgC_FBA), a genome-scale metabolic model of an organism or community that the file does not name. It holds 580 reactions.
The model file names no subsystems; reactions are grouped by the subsystem or pathway that their identifiers have in BiGG, VMH, KEGG or MetaCyc, so a group may be only a fragment of its pathway.

412. Htmi
   H+ [mitochondrial intermembrane space] → H+ [mitochondrion]

413. Glutathione(ox)transport,mitochondrial
   Oxidized glutathione [cytosol] → Oxidized glutathione [mitochondrion]

414. 12dgr LM transport
   1 2 Diacylglycerol L major C3840H6924O500 [cytosol] → 1 2 Diacylglycerol L major C3840H6924O500 [mitochondrion]

415. ACP exchange
   Acyl carrier protein [cytosol] → Acyl carrier protein [mitochondrion]

416. S adenosyl L homocysteine reversible transport  mitochondrial
   S-Adenosyl-L-homocysteine [cytosol] → S-Adenosyl-L-homocysteine [mitochondrion]

417. S-Adenosyl-L-methionine reversible transport, mitochondrial
   S-Adenosyl-L-homocysteine [mitochondrion] + S-Adenosyl-L-methionine [cytosol] → S-Adenosyl-L-homocysteine [cytosol] + S-Adenosyl-L-methionine [mitochondrion]

418. Aspartate glutamate transporter
   L-Aspartate [mitochondrion] + L-Glutamate [cytosol] → L-Aspartate [cytosol] + L-Glutamate [mitochondrion]

419. Cysteinesulfinate-aspartate mitochondrial shuttle
   3-Sulfino-L-alanine [mitochondrion] + L-Aspartate [cytosol] → 3-Sulfino-L-alanine [cytosol] + L-Aspartate [mitochondrion]

420. Aspartate-glutamate mitochondrial shuttle
   L-Aspartate [mitochondrion] + L-Glutamate [cytosol] + H+ [cytosol] → L-Aspartate [cytosol] + L-Glutamate [mitochondrion] + H+ [mitochondrion]

421. Aspartatetransport,mitochondrion
   L-Aspartate [cytosol] → L-Aspartate [mitochondrion]

422. Aspartate mitochondrial transport via proton symport
   L-Aspartate [cytosol] + H+ [cytosol] → L-Aspartate [mitochondrion] + H+ [mitochondrion]

423. Facilitated diffusion
   L-Glutamate [mitochondrion] + L-Proline [cytosol] → L-Glutamate [cytosol] + L-Proline [mitochondrion]

424. HMR 3864
   3-Sulfino-L-alanine [mitochondrion] + L-Glutamate [cytosol] + H+ [cytosol] → 3-Sulfino-L-alanine [cytosol] + L-Glutamate [mitochondrion] + H+ [mitochondrion]

425. L glutamate transport into mitochondria via hydroxide ion antiport
   L-Glutamate [cytosol] + Hydroxide ion HO [mitochondrion] → L-Glutamate [mitochondrion] + Hydroxide ion HO [cytosol]

426. Glutamate transport  uniporter   mitochondrial
   L-Glutamate [cytosol] → L-Glutamate [mitochondrion]

427. Amino acid transporter (glu-L), mitochondrial
   L-Glutamate [cytosol] + H+ [cytosol] → L-Glutamate [mitochondrion] + H+ [mitochondrion]

428. Citrate transport  mitochondrial
   Citrate [cytosol] + Isocitrate [mitochondrion] → Citrate [mitochondrion] + Isocitrate [cytosol]

429. Mitochondrial Carrier (MC) TCDB:2.A.29.7.2
   Cis-aconitate(3-); (1Z)-prop-1-ene-1,2,3-tricarboxylat [cytosol] + Citrate [mitochondrion] → Cis-aconitate(3-); (1Z)-prop-1-ene-1,2,3-tricarboxylat [mitochondrion] + Citrate [cytosol]

430. Mitochondrial Carrier (MC) TCDB:2.A.29.7.2
   Cis-aconitate(3-); (1Z)-prop-1-ene-1,2,3-tricarboxylat [mitochondrion] + Succinate [cytosol] → Cis-aconitate(3-); (1Z)-prop-1-ene-1,2,3-tricarboxylat [cytosol] + Succinate [mitochondrion]

431. Mitochondrial Carrier (MC) TCDB:2.A.29.7.2
   Cis-aconitate(3-); (1Z)-prop-1-ene-1,2,3-tricarboxylat [cytosol] + 2-Oxoglutarate [mitochondrion] + H+ [cytosol] → Cis-aconitate(3-); (1Z)-prop-1-ene-1,2,3-tricarboxylat [mitochondrion] + 2-Oxoglutarate [cytosol] + H+ [mitochondrion]

432. Mitochondrial Carrier (MC) TCDB:2.A.29.7.2
   Cis-aconitate(3-); (1Z)-prop-1-ene-1,2,3-tricarboxylat [mitochondrion] + Oxalate [cytosol] → Cis-aconitate(3-); (1Z)-prop-1-ene-1,2,3-tricarboxylat [cytosol] + Oxalate [mitochondrion]

433. Mitochondrial Carrier (MC) TCDB:2.A.29.7.2
   Cis-aconitate(3-); (1Z)-prop-1-ene-1,2,3-tricarboxylat [cytosol] + H+ [cytosol] + Succinate [mitochondrion] → Cis-aconitate(3-); (1Z)-prop-1-ene-1,2,3-tricarboxylat [mitochondrion] + H+ [mitochondrion] + Succinate [cytosol]

434. Mitochondrial Carrier (MC) TCDB:2.A.29.7.2
   Cis-aconitate(3-); (1Z)-prop-1-ene-1,2,3-tricarboxylat [mitochondrion] + 2-Oxoglutarate [cytosol] → Cis-aconitate(3-); (1Z)-prop-1-ene-1,2,3-tricarboxylat [cytosol] + 2-Oxoglutarate [mitochondrion]

435. Mitochondrial Carrier (MC) TCDB:2.A.29.7.2
   Cis-aconitate(3-); (1Z)-prop-1-ene-1,2,3-tricarboxylat [cytosol] + Isocitrate [mitochondrion] → Cis-aconitate(3-); (1Z)-prop-1-ene-1,2,3-tricarboxylat [mitochondrion] + Isocitrate [cytosol]

436. Mitochondrial Carrier (MC) TCDB:2.A.29.7.2
   Cis-aconitate(3-); (1Z)-prop-1-ene-1,2,3-tricarboxylat [mitochondrion] + L-Malate [cytosol] → Cis-aconitate(3-); (1Z)-prop-1-ene-1,2,3-tricarboxylat [cytosol] + L-Malate [mitochondrion]

437. Mitochondrial Carrier (MC) TCDB:2.A.29.7.2
   Cis-aconitate(3-); (1Z)-prop-1-ene-1,2,3-tricarboxylat [cytosol] + H+ [cytosol] + L-Malate [mitochondrion] → Cis-aconitate(3-); (1Z)-prop-1-ene-1,2,3-tricarboxylat [mitochondrion] + H+ [mitochondrion] + L-Malate [cytosol]

438. Mitochondrial Carrier (MC) TCDB:2.A.29.7.2
   Cis-aconitate(3-); (1Z)-prop-1-ene-1,2,3-tricarboxylat [mitochondrion] + Phosphoenolpyruvate [cytosol] → Cis-aconitate(3-); (1Z)-prop-1-ene-1,2,3-tricarboxylat [cytosol] + Phosphoenolpyruvate [mitochondrion]

439. Mitochondrial Carrier (MC) TCDB:2.A.29.7.2
   Cis-aconitate(3-); (1Z)-prop-1-ene-1,2,3-tricarboxylat [cytosol] + H+ [cytosol] + Oxalate [mitochondrion] → Cis-aconitate(3-); (1Z)-prop-1-ene-1,2,3-tricarboxylat [mitochondrion] + H+ [mitochondrion] + Oxalate [cytosol]

440. Mitochondrial Carrier (MC) TCDB:2.A.29.2.7
   Oxalate [cytosol] + Phosphate [mitochondrion] → Oxalate [mitochondrion] + Phosphate [cytosol]

441. Mitochondrial Carrier (MC) TCDB:2.A.29.7.2
   Citrate [cytosol] + H+ [cytosol] + Oxalate [mitochondrion] → Citrate [mitochondrion] + H+ [mitochondrion] + Oxalate [cytosol]

442. Mitochondrial Carrier (MC) TCDB:2.A.29.7.2
   Citrate [mitochondrion] + Oxalate [cytosol] → Citrate [cytosol] + Oxalate [mitochondrion]

443. Mitochondrial Carrier (MC) TCDB:2.A.29.7.2
   Citrate [cytosol] + Succinate [mitochondrion] → Citrate [mitochondrion] + Succinate [cytosol]
   Rhea http://identifiers.org/rhea/28838

444. Citratetransporter,mitochondrial
   Citrate [mitochondrion] → Citrate [cytosol]

445. HMR 4964
   Citrate [cytosol] + H+ [cytosol] + L-Malate [mitochondrion] → Citrate [mitochondrion] + H+ [mitochondrion] + L-Malate [cytosol]

446. Dicarboxylate transport, mitochondrial
   L-Malate [cytosol] + Succinate [mitochondrion] → L-Malate [mitochondrion] + Succinate [cytosol]
   Rhea http://identifiers.org/rhea/29330

447. Mitochondrial Carrier (MC) TCDB:2.A.29.7.2
   H+ [cytosol] + Isocitrate [cytosol] + L-Malate [mitochondrion] → H+ [mitochondrion] + Isocitrate [mitochondrion] + L-Malate [cytosol]

448. Mitochondrial Carrier (MC) TCDB:2.A.29.7.2
   Isocitrate [mitochondrion] + Succinate [cytosol] → Isocitrate [cytosol] + Succinate [mitochondrion]

449. Mitochondrial Carrier (MC) TCDB:2.A.29.7.2
   2-Oxoglutarate [mitochondrion] + H+ [cytosol] + Isocitrate [cytosol] → 2-Oxoglutarate [cytosol] + H+ [mitochondrion] + Isocitrate [mitochondrion]

450. Mitochondrial Carrier (MC) TCDB:2.A.29.2.2
   2-Oxoglutarate [cytosol] + Succinate [mitochondrion] → 2-Oxoglutarate [mitochondrion] + Succinate [cytosol]

451. 2 oxodicarboylate transporter  mitochondrial
   2-Oxoglutarate [mitochondrion] + Oxaloglutarate C7H5O7 [cytosol] → 2-Oxoglutarate [cytosol] + Oxaloglutarate C7H5O7 [mitochondrion]

452. Mitochondrial Carrier (MC) TCDB:2.A.29.2.7
   2-Oxoglutarate [cytosol] + Phosphate [mitochondrion] → 2-Oxoglutarate [mitochondrion] + Phosphate [cytosol]

453. Dicarboxylate/tricarboxylate carrier (mal:akg), mitochondrial
   2-Oxoglutarate [mitochondrion] + L-Malate [cytosol] → 2-Oxoglutarate [cytosol] + L-Malate [mitochondrion]

454. Citrate transport  mitochondrial
   Citrate [cytosol] + L-Malate [mitochondrion] → Citrate [mitochondrion] + L-Malate [cytosol]

455. Malate:sulfate antiport, mitochondrial
   L-Malate [cytosol] + Sulfate [mitochondrion] → L-Malate [mitochondrion] + Sulfate [cytosol]

456. Mitochondrial Carrier (MC) TCDB:2.A.29.2.2
   Fumarate [cytosol] + L-Malate [mitochondrion] → Fumarate [mitochondrion] + L-Malate [cytosol]

457. Succinate fumarate transport  mitochondrial
   Fumarate [mitochondrion] + Succinate [cytosol] → Fumarate [cytosol] + Succinate [mitochondrion]
   Rhea http://identifiers.org/rhea/29326

458. Fumarate reductase  cytosolicmitochondrial, EC 1.3.5.1, 1.3.99.1
   FADH2 [mitochondrion] + Fumarate [cytosol] → FAD [mitochondrion] + Succinate [cytosol]

459. Mitochondrial Carrier (MC) TCDB:2.A.29.2.2
   Sulfite [mitochondrion] + Succinate [cytosol] → Sulfite [cytosol] + Succinate [mitochondrion]

460. Mitochondrial Carrier (MC) TCDB:2.A.29.7.2
   H+ [cytosol] + Isocitrate [cytosol] + Succinate [mitochondrion] → H+ [mitochondrion] + Isocitrate [mitochondrion] + Succinate [cytosol]

461. Mitochondrial Carrier (MC) TCDB:2.A.29.7.2
   Isocitrate [mitochondrion] + Oxalate [cytosol] → Isocitrate [cytosol] + Oxalate [mitochondrion]

462. Mitochondrial Carrier (MC) TCDB:2.A.29.7.2
   H+ [cytosol] + Isocitrate [cytosol] + Oxalate [mitochondrion] → H+ [mitochondrion] + Isocitrate [mitochondrion] + Oxalate [cytosol]

463. Mitochondrial Carrier (MC) TCDB:2.A.29.7.2
   Isocitrate [mitochondrion] + Phosphoenolpyruvate [cytosol] → Isocitrate [cytosol] + Phosphoenolpyruvate [mitochondrion]

464. Citrate transport  mitochondrial
   Citrate [cytosol] + Phosphoenolpyruvate [mitochondrion] → Citrate [mitochondrion] + Phosphoenolpyruvate [cytosol]

465. Succinate transport  mitochondrial
   Phosphate [mitochondrion] + Succinate [cytosol] → Phosphate [cytosol] + Succinate [mitochondrion]

466. Mitochondrial Carrier (MC) TCDB:2.A.29.7.2
   Citrate [cytosol] + H+ [cytosol] + Succinate [mitochondrion] → Citrate [mitochondrion] + H+ [mitochondrion] + Succinate [cytosol]

467. Mitochondrial Carrier (MC) TCDB:2.A.29.2.2
   Sulfate [mitochondrion] + Succinate [cytosol] → Sulfate [cytosol] + Succinate [mitochondrion]

468. Fumarate:sulfate antiport, mitochondrial
   Fumarate [cytosol] + Sulfate [mitochondrion] → Fumarate [mitochondrion] + Sulfate [cytosol]

469. Fumarate:thiosulfate antiport, mitochondrial
   Fumarate [cytosol] + Thiosulfate [mitochondrion] → Fumarate [mitochondrion] + Thiosulfate [cytosol]

470. Fumarate:sulfite antiport, mitochondrial
   Fumarate [cytosol] + Sulfite [mitochondrion] → Fumarate [mitochondrion] + Sulfite [cytosol]

471. Fumarate transport, mitochondrial
   Fumarate [cytosol] + Phosphate [mitochondrion] → Fumarate [mitochondrion] + Phosphate [cytosol]

472. Malate:thiosulfate antiport, mitochondrial
   L-Malate [cytosol] + Thiosulfate [mitochondrion] → L-Malate [mitochondrion] + Thiosulfate [cytosol]

473. Malate transport  mitochondrial
   L-Malate [cytosol] + Phosphate [mitochondrion] → L-Malate [mitochondrion] + Phosphate [cytosol]

474. Malate:sulfite antiport, mitochondrial
   L-Malate [cytosol] + Sulfite [mitochondrion] → L-Malate [mitochondrion] + Sulfite [cytosol]

475. Mitochondrial Carrier (MC) TCDB:2.A.29.2.1
   2-Oxoglutarate [mitochondrion] + Reduced glutathione [cytosol] → 2-Oxoglutarate [cytosol] + Reduced glutathione [mitochondrion]

476. Mitochondrial Carrier (MC) TCDB:2.A.29.7.2
   2-Oxoglutarate [mitochondrion] + Citrate [cytosol] + H+ [cytosol] → 2-Oxoglutarate [cytosol] + Citrate [mitochondrion] + H+ [mitochondrion]

477. CTPCMP antiport
   CMP C9H12N3O8P [mitochondrion] + CTP C9H12N3O14P3 [cytosol] + 2 H+ [cytosol] → CMP C9H12N3O8P [cytosol] + CTP C9H12N3O14P3 [mitochondrion] + 2 H+ [mitochondrion]

478. CMP transport, mitochondria
   CMP C9H12N3O8P [cytosol] → CMP C9H12N3O8P [mitochondrion]

479. D lactatepyruvate antiport  mitochondrial
   D-Lactate [cytosol] + Pyruvate [mitochondrion] → D-Lactate [mitochondrion] + Pyruvate [cytosol]

480. Pyruvate mitochondrial transport via proton symport
   H+ [cytosol] + Pyruvate [cytosol] → H+ [mitochondrion] + Pyruvate [mitochondrion]

481. Active transport
   Acetoacetate [cytosol] + Pyruvate [mitochondrion] → Acetoacetate [mitochondrion] + Pyruvate [cytosol]

482. Pyruvate transport by free diffusion, mitochondrial
   Pyruvate [cytosol] → Pyruvate [mitochondrion]

483. Iron  II  transport
   Fe2+ [mitochondrion] → Fe2+ [cytosol]
   Rhea http://identifiers.org/rhea/28489

484. Iron (II) transport
   Fe2+ [cytosol] + H+ [cytosol] → Fe2+ [mitochondrion] + H+ [mitochondrion]
   Rhea http://identifiers.org/rhea/29582

485. Iron  II  uptake  mitochondrial
   Fe2+ [cytosol] → Fe2+ [mitochondrion]
   Rhea http://identifiers.org/rhea/28489

486. Methionine mitochondrial transport via proton symport
   H+ [mitochondrion] + L-Methionine [mitochondrion] → H+ [cytosol] + L-Methionine [cytosol]

487. Methionine transport, mitochondria
   L-Methionine [cytosol] → L-Methionine [mitochondrion]

488. 25-hydroxyvitamin D3 transport from mitochondria
   25-Hydroxyvitamin D3 [mitochondrion] → 25-Hydroxyvitamin D3 [cytosol]

489. 25-hydroxyvitamin D3 transport in mitochondria
   25-Hydroxyvitamin D3 [cytosol] → 25-Hydroxyvitamin D3 [mitochondrion]

490. DADP transport via ADP antiport
   ADP C10H12N5O10P2 [mitochondrion] + DADP C10H12N5O9P2 [cytosol] → ADP C10H12N5O10P2 [cytosol] + DADP C10H12N5O9P2 [mitochondrion]

491. DUDP transport via dADP antiport
   DADP C10H12N5O9P2 [mitochondrion] + DUDP C9H11N2O11P2 [cytosol] → DADP C10H12N5O9P2 [cytosol] + DUDP C9H11N2O11P2 [mitochondrion]

492. DADP transport via dUDP antiport
   DADP C10H12N5O9P2 [cytosol] + DUDP C9H11N2O11P2 [mitochondrion] → DADP C10H12N5O9P2 [mitochondrion] + DUDP C9H11N2O11P2 [cytosol]

493. DTDP transport via dADP antiport
   DADP C10H12N5O9P2 [mitochondrion] + DTDP C10H13N2O11P2 [cytosol] → DADP C10H12N5O9P2 [cytosol] + DTDP C10H13N2O11P2 [mitochondrion]

494. DADP transport via dTDP antiport
   DADP C10H12N5O9P2 [cytosol] + DTDP C10H13N2O11P2 [mitochondrion] → DADP C10H12N5O9P2 [mitochondrion] + DTDP C10H13N2O11P2 [cytosol]

495. DCDP transport via dADP antiport
   DADP C10H12N5O9P2 [mitochondrion] + DCDP C9H12N3O10P2 [cytosol] → DADP C10H12N5O9P2 [cytosol] + DCDP C9H12N3O10P2 [mitochondrion]

496. DADP transport via dCDP antiport
   DADP C10H12N5O9P2 [cytosol] + DCDP C9H12N3O10P2 [mitochondrion] → DADP C10H12N5O9P2 [mitochondrion] + DCDP C9H12N3O10P2 [cytosol]

497. DGDP transport via dADP antiport
   DADP C10H12N5O9P2 [mitochondrion] + DGDP C10H12N5O10P2 [cytosol] → DADP C10H12N5O9P2 [cytosol] + DGDP C10H12N5O10P2 [mitochondrion]

498. DADP transport via dGDP antiport
   DADP C10H12N5O9P2 [cytosol] + DGDP C10H12N5O10P2 [mitochondrion] → DADP C10H12N5O9P2 [mitochondrion] + DGDP C10H12N5O10P2 [cytosol]

499. DUTP transport via dADP antiport
   DADP C10H12N5O9P2 [mitochondrion] + DUTP C9H11N2O14P3 [cytosol] → DADP C10H12N5O9P2 [cytosol] + DUTP C9H11N2O14P3 [mitochondrion]

500. DADP transport via ATP antiport
   ATP C10H12N5O13P3 [mitochondrion] + DADP C10H12N5O9P2 [cytosol] → ATP C10H12N5O13P3 [cytosol] + DADP C10H12N5O9P2 [mitochondrion]

501. DGTP transport via dADP antiport
   DADP C10H12N5O9P2 [mitochondrion] + DGTP C10H12N5O13P3 [cytosol] → DADP C10H12N5O9P2 [cytosol] + DGTP C10H12N5O13P3 [mitochondrion]

502. Deoxynucleotide carrier (datp), mitochondrial
   DADP C10H12N5O9P2 [mitochondrion] + DATP C10H12N5O12P3 [cytosol] → DADP C10H12N5O9P2 [cytosol] + DATP C10H12N5O12P3 [mitochondrion]

503. DTTP transport via dADP antiport
   DADP C10H12N5O9P2 [mitochondrion] + DTTP C10H13N2O14P3 [cytosol] → DADP C10H12N5O9P2 [cytosol] + DTTP C10H13N2O14P3 [mitochondrion]

504. DCTP transport via dADP antiport
   DADP C10H12N5O9P2 [mitochondrion] + DCTP C9H12N3O13P3 [cytosol] → DADP C10H12N5O9P2 [cytosol] + DCTP C9H12N3O13P3 [mitochondrion]

505. DGDP transport via dUDP antiport
   DGDP C10H12N5O10P2 [cytosol] + DUDP C9H11N2O11P2 [mitochondrion] → DGDP C10H12N5O10P2 [mitochondrion] + DUDP C9H11N2O11P2 [cytosol]

506. DUDP transport via dGDP antiport
   DGDP C10H12N5O10P2 [mitochondrion] + DUDP C9H11N2O11P2 [cytosol] → DGDP C10H12N5O10P2 [cytosol] + DUDP C9H11N2O11P2 [mitochondrion]

507. DGDP transport via dTDP antiport
   DGDP C10H12N5O10P2 [cytosol] + DTDP C10H13N2O11P2 [mitochondrion] → DGDP C10H12N5O10P2 [mitochondrion] + DTDP C10H13N2O11P2 [cytosol]

508. DTDP transport via dGTP antiport
   DGDP C10H12N5O10P2 [mitochondrion] + DTDP C10H13N2O11P2 [cytosol] → DGDP C10H12N5O10P2 [cytosol] + DTDP C10H13N2O11P2 [mitochondrion]

509. DGDP transport via ATP antiport
   ATP C10H12N5O13P3 [mitochondrion] + DGDP C10H12N5O10P2 [cytosol] → ATP C10H12N5O13P3 [cytosol] + DGDP C10H12N5O10P2 [mitochondrion]

510. DGTP transport via dGDP antiport
   DGDP C10H12N5O10P2 [mitochondrion] + DGTP C10H12N5O13P3 [cytosol] → DGDP C10H12N5O10P2 [cytosol] + DGTP C10H12N5O13P3 [mitochondrion]

511. DGDP transport via dCDP antiport
   DCDP C9H12N3O10P2 [mitochondrion] + DGDP C10H12N5O10P2 [cytosol] → DCDP C9H12N3O10P2 [cytosol] + DGDP C10H12N5O10P2 [mitochondrion]

512. DCDP transport via dTDP antiport
   DCDP C9H12N3O10P2 [cytosol] + DTDP C10H13N2O11P2 [mitochondrion] → DCDP C9H12N3O10P2 [mitochondrion] + DTDP C10H13N2O11P2 [cytosol]

513. DUDP transport via dCDP antiport
   DCDP C9H12N3O10P2 [mitochondrion] + DUDP C9H11N2O11P2 [cytosol] → DCDP C9H12N3O10P2 [cytosol] + DUDP C9H11N2O11P2 [mitochondrion]

514. DCDP transport via ADP antiport
   ADP C10H12N5O10P2 [mitochondrion] + DCDP C9H12N3O10P2 [cytosol] → ADP C10H12N5O10P2 [cytosol] + DCDP C9H12N3O10P2 [mitochondrion]

515. DTDP transport via dCDP antiport
   DCDP C9H12N3O10P2 [mitochondrion] + DTDP C10H13N2O11P2 [cytosol] → DCDP C9H12N3O10P2 [cytosol] + DTDP C10H13N2O11P2 [mitochondrion]

516. DCDP transport via ATP antiport
   ATP C10H12N5O13P3 [mitochondrion] + DCDP C9H12N3O10P2 [cytosol] → ATP C10H12N5O13P3 [cytosol] + DCDP C9H12N3O10P2 [mitochondrion]

517. DUTP transport via dCDP antiport
   DCDP C9H12N3O10P2 [mitochondrion] + DUTP C9H11N2O14P3 [cytosol] → DCDP C9H12N3O10P2 [cytosol] + DUTP C9H11N2O14P3 [mitochondrion]

518. DCDP transport via dUDP antiport
   DCDP C9H12N3O10P2 [cytosol] + DUDP C9H11N2O11P2 [mitochondrion] → DCDP C9H12N3O10P2 [mitochondrion] + DUDP C9H11N2O11P2 [cytosol]

519. DTTP transport via dCDP antiport
   DCDP C9H12N3O10P2 [mitochondrion] + DTTP C10H13N2O14P3 [cytosol] → DCDP C9H12N3O10P2 [cytosol] + DTTP C10H13N2O14P3 [mitochondrion]

520. DCDP transport via dGDP antiport
   DCDP C9H12N3O10P2 [cytosol] + DGDP C10H12N5O10P2 [mitochondrion] → DCDP C9H12N3O10P2 [mitochondrion] + DGDP C10H12N5O10P2 [cytosol]

521. DGTP transport via dCDP antiport
   DCDP C9H12N3O10P2 [mitochondrion] + DGTP C10H12N5O13P3 [cytosol] → DCDP C9H12N3O10P2 [cytosol] + DGTP C10H12N5O13P3 [mitochondrion]

522. DATP transport via dCDP antiport
   DATP C10H12N5O12P3 [cytosol] + DCDP C9H12N3O10P2 [mitochondrion] → DATP C10H12N5O12P3 [mitochondrion] + DCDP C9H12N3O10P2 [cytosol]

523. Deoxynucleotide carrier (dctp), mitochondrial
   DCDP C9H12N3O10P2 [mitochondrion] + DCTP C9H12N3O13P3 [cytosol] → DCDP C9H12N3O10P2 [cytosol] + DCTP C9H12N3O13P3 [mitochondrion]

524. Mitochondrial Carrier (MC) TCDB:2.A.29.16.1
   ADP C10H12N5O10P2 [mitochondrion] + DGDP C10H12N5O10P2 [cytosol] → ADP C10H12N5O10P2 [cytosol] + DGDP C10H12N5O10P2 [mitochondrion]

525. DUTP transport via dGDP antiport
   DGDP C10H12N5O10P2 [mitochondrion] + DUTP C9H11N2O14P3 [cytosol] → DGDP C10H12N5O10P2 [cytosol] + DUTP C9H11N2O14P3 [mitochondrion]

526. DTTP transport via dGDP antiport
   DGDP C10H12N5O10P2 [mitochondrion] + DTTP C10H13N2O14P3 [cytosol] → DGDP C10H12N5O10P2 [cytosol] + DTTP C10H13N2O14P3 [mitochondrion]

527. DCTP transport via dGDP antiport
   DCTP C9H12N3O13P3 [cytosol] + DGDP C10H12N5O10P2 [mitochondrion] → DCTP C9H12N3O13P3 [mitochondrion] + DGDP C10H12N5O10P2 [cytosol]

528. DATP transport via dGDP antiport
   DATP C10H12N5O12P3 [cytosol] + DGDP C10H12N5O10P2 [mitochondrion] → DATP C10H12N5O12P3 [mitochondrion] + DGDP C10H12N5O10P2 [cytosol]

529. DUDP transport via ADP antiport
   ADP C10H12N5O10P2 [mitochondrion] + DUDP C9H11N2O11P2 [cytosol] → ADP C10H12N5O10P2 [cytosol] + DUDP C9H11N2O11P2 [mitochondrion]

530. DTTP transport via dUDP antiport
   DTTP C10H13N2O14P3 [cytosol] + DUDP C9H11N2O11P2 [mitochondrion] → DTTP C10H13N2O14P3 [mitochondrion] + DUDP C9H11N2O11P2 [cytosol]

531. DUDP transport via dTDP antiport
   DTDP C10H13N2O11P2 [mitochondrion] + DUDP C9H11N2O11P2 [cytosol] → DTDP C10H13N2O11P2 [cytosol] + DUDP C9H11N2O11P2 [mitochondrion]

532. DTDP transport via ATP antiport
   ATP C10H12N5O13P3 [mitochondrion] + DTDP C10H13N2O11P2 [cytosol] → ATP C10H12N5O13P3 [cytosol] + DTDP C10H13N2O11P2 [mitochondrion]

533. DATP transport via dTDP antiport
   DATP C10H12N5O12P3 [cytosol] + DTDP C10H13N2O11P2 [mitochondrion] → DATP C10H12N5O12P3 [mitochondrion] + DTDP C10H13N2O11P2 [cytosol]

534. DTDP transport via ADP antiport
   ADP C10H12N5O10P2 [mitochondrion] + DTDP C10H13N2O11P2 [cytosol] → ADP C10H12N5O10P2 [cytosol] + DTDP C10H13N2O11P2 [mitochondrion]

535. DGTP transport via dTDP antiport
   DGTP C10H12N5O13P3 [cytosol] + DTDP C10H13N2O11P2 [mitochondrion] → DGTP C10H12N5O13P3 [mitochondrion] + DTDP C10H13N2O11P2 [cytosol]

536. DTDP transport via dUDP antiport
   DTDP C10H13N2O11P2 [cytosol] + DUDP C9H11N2O11P2 [mitochondrion] → DTDP C10H13N2O11P2 [mitochondrion] + DUDP C9H11N2O11P2 [cytosol]

537. DUTP transport via dTDP antiport
   DTDP C10H13N2O11P2 [mitochondrion] + DUTP C9H11N2O14P3 [cytosol] → DTDP C10H13N2O11P2 [cytosol] + DUTP C9H11N2O14P3 [mitochondrion]

538. Deoxynucleotide carrier (dttp), mitochondrial
   DTDP C10H13N2O11P2 [mitochondrion] + DTTP C10H13N2O14P3 [cytosol] → DTDP C10H13N2O11P2 [cytosol] + DTTP C10H13N2O14P3 [mitochondrion]

539. DUDP transport via ATP antiport
   ATP C10H12N5O13P3 [mitochondrion] + DUDP C9H11N2O11P2 [cytosol] → ATP C10H12N5O13P3 [cytosol] + DUDP C9H11N2O11P2 [mitochondrion]

540. DCTP transport via dUDP antiport
   DCTP C9H12N3O13P3 [cytosol] + DUDP C9H11N2O11P2 [mitochondrion] → DCTP C9H12N3O13P3 [mitochondrion] + DUDP C9H11N2O11P2 [cytosol]

541. DUTP transport via dUDP antiport
   DUDP C9H11N2O11P2 [mitochondrion] + DUTP C9H11N2O14P3 [cytosol] → DUDP C9H11N2O11P2 [cytosol] + DUTP C9H11N2O14P3 [mitochondrion]

542. DATP transport via dUDP antiport
   DATP C10H12N5O12P3 [cytosol] + DUDP C9H11N2O11P2 [mitochondrion] → DATP C10H12N5O12P3 [mitochondrion] + DUDP C9H11N2O11P2 [cytosol]

543. DGTP transport via dUDP antiport
   DGTP C10H12N5O13P3 [cytosol] + DUDP C9H11N2O11P2 [mitochondrion] → DGTP C10H12N5O13P3 [mitochondrion] + DUDP C9H11N2O11P2 [cytosol]

544. Lysine mitochondrial transport via ornithine carrier
   H+ [mitochondrion] + L-Lysine [cytosol] → H+ [cytosol] + L-Lysine [mitochondrion]

545. Mitochondrial Carrier (MC) TCDB:2.A.29.19.1
   L-Arginine [cytosol] + H+ [cytosol] + L-Lysine [mitochondrion] → L-Arginine [mitochondrion] + H+ [mitochondrion] + L-Lysine [cytosol]

546. Mitochondrial Carrier (MC) TCDB:2.A.29.19.1
   L-Arginine [mitochondrion] + H+ [cytosol] + L-Lysine [cytosol] → L-Arginine [cytosol] + H+ [mitochondrion] + L-Lysine [mitochondrion]

547. Mitochondrial Carrier (MC) TCDB:2.A.29.19.1
   L-Arginine [cytosol] + L-Citrulline [mitochondrion] + H+ [cytosol] → L-Arginine [mitochondrion] + L-Citrulline [cytosol] + H+ [mitochondrion]

548. Mitochondrial Carrier (MC) TCDB:2.A.29.19.1
   L-Arginine [mitochondrion] + H+ [cytosol] + Ornithine [cytosol] → L-Arginine [cytosol] + H+ [mitochondrion] + Ornithine [mitochondrion]

549. Arginine mitochondrial transport via proton symport
   L-Arginine [cytosol] + H+ [cytosol] → L-Arginine [mitochondrion] + H+ [mitochondrion]

550. Mitochondrial Carrier (MC) TCDB:2.A.29.19.1
   L-Arginine [mitochondrion] + H+ [cytosol] + L-Histidine [cytosol] → L-Arginine [cytosol] + H+ [mitochondrion] + L-Histidine [mitochondrion]

551. Arginine mitochondrial transport via ornithine carrier
   L-Arginine [cytosol] + H+ [mitochondrion] → L-Arginine [mitochondrion] + H+ [cytosol]

552. Mitochondrial Carrier (MC) TCDB:2.A.29.19.1
   L-Arginine [mitochondrion] + L-Citrulline [cytosol] + H+ [cytosol] → L-Arginine [cytosol] + L-Citrulline [mitochondrion] + H+ [mitochondrion]

553. Mitochondrial Carrier (MC) TCDB:2.A.29.19.1
   L-Arginine [cytosol] + H+ [cytosol] + Ornithine [mitochondrion] → L-Arginine [mitochondrion] + H+ [mitochondrion] + Ornithine [cytosol]

554. Mitochondrial Carrier (MC) TCDB:2.A.29.19.1
   H+ [cytosol] + L-Lysine [mitochondrion] + Ornithine [cytosol] → H+ [mitochondrion] + L-Lysine [cytosol] + Ornithine [mitochondrion]

555. Mitochondrial Carrier (MC) TCDB:2.A.29.19.1
   H+ [cytosol] + L-Lysine [cytosol] + Ornithine [mitochondrion] → H+ [mitochondrion] + L-Lysine [mitochondrion] + Ornithine [cytosol]

556. Mitochondrial Carrier (MC) TCDB:2.A.29.19.1
   H+ [cytosol] + L-Histidine [cytosol] + L-Lysine [mitochondrion] → H+ [mitochondrion] + L-Histidine [mitochondrion] + L-Lysine [cytosol]

557. Mitochondrial Carrier (MC) TCDB:2.A.29.19.1
   H+ [cytosol] + L-Histidine [mitochondrion] + L-Lysine [cytosol] → H+ [mitochondrion] + L-Histidine [cytosol] + L-Lysine [mitochondrion]

558. Mitochondrial Carrier (MC) TCDB:2.A.29.19.1
   H+ [cytosol] + L-Histidine [cytosol] + Ornithine [mitochondrion] → H+ [mitochondrion] + L-Histidine [mitochondrion] + Ornithine [cytosol]

559. Mitochondrial Carrier (MC) TCDB:2.A.29.19.1
   L-Citrulline [cytosol] + H+ [cytosol] + L-Histidine [mitochondrion] → L-Citrulline [mitochondrion] + H+ [mitochondrion] + L-Histidine [cytosol]

560. Mitochondrial Carrier (Mc) Tcdb:2.A.29.19.1
   L-Citrulline [mitochondrion] + H+ [cytosol] + Ornithine [cytosol] → L-Citrulline [cytosol] + H+ [mitochondrion] + Ornithine [mitochondrion]

561. Ornithine mitochondrial transport exchange with citruline
   L-Citrulline [cytosol] + H+ [cytosol] + Ornithine [mitochondrion] → L-Citrulline [mitochondrion] + H+ [mitochondrion] + Ornithine [cytosol]

562. Citrulline transport via diffusion, mitochondria
   L-Citrulline [mitochondrion] → L-Citrulline [cytosol]

563. Mitochondrial Carrier (MC) TCDB:2.A.29.19.1
   L-Citrulline [cytosol] + Ornithine [mitochondrion] → L-Citrulline [mitochondrion] + Ornithine [cytosol]

564. Citrulline mitochondrial transport via proton antiport
   L-Citrulline [mitochondrion] + H+ [cytosol] → L-Citrulline [cytosol] + H+ [mitochondrion]

565. Mitochondrial Carrier (MC) TCDB:2.A.29.19.1
   L-Citrulline [cytosol] + H+ [cytosol] + L-Lysine [mitochondrion] → L-Citrulline [mitochondrion] + H+ [mitochondrion] + L-Lysine [cytosol]

566. Mitochondrial Carrier (MC) TCDB:2.A.29.19.1
   L-Citrulline [mitochondrion] + H+ [cytosol] + L-Lysine [cytosol] → L-Citrulline [cytosol] + H+ [mitochondrion] + L-Lysine [mitochondrion]

567. Mitochondrial Carrier (MC) TCDB:2.A.29.19.1
   L-Citrulline [mitochondrion] + H+ [cytosol] + L-Histidine [cytosol] → L-Citrulline [cytosol] + H+ [mitochondrion] + L-Histidine [mitochondrion]

568. Histidine mitochondrial transport via proton symport
   H+ [mitochondrion] + L-Histidine [mitochondrion] → H+ [cytosol] + L-Histidine [cytosol]
   Rhea http://identifiers.org/rhea/37050

569. Mitochondrial Carrier (MC) TCDB:2.A.29.19.1
   L-Arginine [cytosol] + H+ [cytosol] + L-Histidine [mitochondrion] → L-Arginine [mitochondrion] + H+ [mitochondrion] + L-Histidine [cytosol]

570. Mitochondrial Carrier (MC) TCDB:2.A.29.19.1
   H+ [cytosol] + L-Histidine [mitochondrion] + Ornithine [cytosol] → H+ [mitochondrion] + L-Histidine [cytosol] + Ornithine [mitochondrion]

571. Ornithine mitochondrial transport via proton antiport
   H+ [cytosol] + Ornithine [mitochondrion] → H+ [mitochondrion] + Ornithine [cytosol]

572. Mitochondrial Carrier (MC) TCDB:2.A.29.19.1
   H+ [cytosol] + L-Histidine [mitochondrion] → H+ [mitochondrion] + L-Histidine [cytosol]

573. Lysine mitochondrial transport via proton symport
   H+ [cytosol] + L-Lysine [cytosol] → H+ [mitochondrion] + L-Lysine [mitochondrion]
   Rhea http://identifiers.org/rhea/28914

574. Vitamin D3 transport from mitochondria
   Calciol; (+)-Vitamin D3 [mitochondrion] → Calciol; (+)-Vitamin D3 [cytosol]

575. Vitamin D3 transport in mitochondria
   Calciol; (+)-Vitamin D3 [cytosol] → Calciol; (+)-Vitamin D3 [mitochondrion]

576. TCDB:2.A.1.13.5 TCDB:2.A.1.13.1
   2-Oxobutanoate [cytosol] + H+ [cytosol] → 2-Oxobutanoate [mitochondrion] + H+ [mitochondrion]

577. TCDB:2.A.1.13.5 TCDB:2.A.1.13.1
   2-Oxobutanoate [mitochondrion] + H+ [cytosol] → 2-Oxobutanoate [cytosol] + H+ [mitochondrion]

578. 2obut transporter  mitochondrial
   2-Oxobutanoate [cytosol] → 2-Oxobutanoate [mitochondrion]

579. 25-hydroxyvitamin D2 transport in mitochondria
   25-Hydroxyvitamin D2 [cytosol] → 25-Hydroxyvitamin D2 [mitochondrion]

580. 25-hydroxyvitamin D2 transport from mitochondria
   25-Hydroxyvitamin D2 [mitochondrion] → 25-Hydroxyvitamin D2 [cytosol]